A KEGG organism pathway
Organism: Rhodococcus erythropolis CCM2595 (Prokaryotes > Bacteria > Actinomycetota > Rhodococcus)
The steps and any description are KEGG's general ones. This genome's genes are matched to them by orthology.

[Reaction sequence 1]
(1) beta-D-Glucose 6-phosphate => D-Glucono-1,5-lactone 6-phosphate. beta-D-Glucose 6-phosphate + NADP+ <=> D-Glucono-1,5-lactone 6-phosphate + NADPH + H+ (R02736, EC 1.1.1.363, 1.1.1.49). Catalysed by glucose-6-phosphate 1-dehydrogenase: O5Y_13935. Alternatively: beta-D-Glucose 6-phosphate + NAD+ <=> D-Glucono-1,5-lactone 6-phosphate + NADH + H+ (R10907, EC 1.1.1.363). Catalysed by glucose-6-phosphate 1-dehydrogenase: O5Y_13935.
(2) D-Glucono-1,5-lactone 6-phosphate => 6-Phospho-D-gluconate. D-Glucono-1,5-lactone 6-phosphate + H2O <=> 6-Phospho-D-gluconate (R02035, EC 3.1.1.31). Catalysed by 6-phosphogluconolactonase: O5Y_13925.
(3) 6-Phospho-D-gluconate => D-Ribulose 5-phosphate. 6-Phospho-D-gluconate + NADP+ <=> D-Ribulose 5-phosphate + CO2 + NADPH + H+ (R01528, EC 1.1.1.44). Catalysed by 6-phosphogluconate dehydrogenase: O5Y_00015, O5Y_14225. Alternatively: 6-Phospho-D-gluconate + NAD+ <=> D-Ribulose 5-phosphate + CO2 + NADH + H+ (R10221, EC 1.1.1.343). Catalysed by 6-phosphogluconate dehydrogenase: O5Y_00015, O5Y_14225.
(4) D-Ribulose 5-phosphate <=> D-Xylulose 5-phosphate (R01529, EC 5.1.3.1). Catalysed by ribulose-phosphate 3-epimerase: O5Y_13815.
(5) From the product of step 3: D-Ribulose 5-phosphate <=> D-Ribose 5-phosphate. D-Ribose 5-phosphate <=> D-Ribulose 5-phosphate (R01056, EC 5.3.1.6). Catalysed by ribose 5-phosphate isomerase B: O5Y_17645.
(6) D-Ribose 5-phosphate + D-Xylulose 5-phosphate <=> Sedoheptulose 7-phosphate + D-Glyceraldehyde 3-phosphate. Sedoheptulose 7-phosphate + D-Glyceraldehyde 3-phosphate <=> D-Ribose 5-phosphate + D-Xylulose 5-phosphate (R01641, EC 2.2.1.1). Catalysed by transketolase: O5Y_13945.
(7) Sedoheptulose 7-phosphate + D-Glyceraldehyde 3-phosphate <=> D-Erythrose 4-phosphate + D-Fructose 6-phosphate (R08575, EC 2.2.1.2). Catalysed by transaldolase: O5Y_13940.
(8) D-Erythrose 4-phosphate + D-Xylulose 5-phosphate <=> D-Fructose 6-phosphate + D-Glyceraldehyde 3-phosphate. D-Fructose 6-phosphate + D-Glyceraldehyde 3-phosphate <=> D-Erythrose 4-phosphate + D-Xylulose 5-phosphate (R01067, EC 2.2.1.1). Catalysed by transketolase: O5Y_13945.
(9) D-Fructose 6-phosphate <=> alpha-D-Glucose 6-phosphate. alpha-D-Glucose 6-phosphate <=> D-Fructose 6-phosphate (R13199, EC 5.3.1.9). Catalysed by glucose-6-phosphate isomerase: pgi (O5Y_20830).
(10) alpha-D-Glucose 6-phosphate <=> beta-D-Glucose 6-phosphate (R02739, EC 5.3.1.9). Catalysed by glucose-6-phosphate isomerase: pgi.

[Reaction sequence 2]
(1) alpha-D-Glucose => alpha-D-Glucose 6-phosphate. ATP + alpha-D-Glucose <=> ADP + alpha-D-Glucose 6-phosphate (R01786, EC 2.7.1.2). Catalysed by glucokinase: O5Y_04235, O5Y_05000, O5Y_16405. Alternatively: Polyphosphate + alpha-D-Glucose <=> Polyphosphate + alpha-D-Glucose 6-phosphate (R02189, EC 2.7.1.63). Catalysed by polyphosphate glucokinase: O5Y_12965.
(2) alpha-D-Glucose 6-phosphate <=> D-Fructose 6-phosphate. Reaction R13199 (pgi), as in step 9 of reaction sequence 1.
(3) D-Fructose 6-phosphate => D-Fructose 1,6-bisphosphate. ATP + D-Fructose 6-phosphate <=> ADP + D-Fructose 1,6-bisphosphate (R00756, EC 2.7.1.11). Catalysed by ATP-dependent phosphofructokinase / diphosphate-dependent phosphofructokinase: O5Y_11200.
(4) D-Fructose 1,6-bisphosphate <=> Glycerone phosphate + D-Glyceraldehyde 3-phosphate (R01068, EC 4.1.2.13). Catalysed by fructose-bisphosphate aldolase, class II: O5Y_06660.
(5) Glycerone phosphate <=> D-Glyceraldehyde 3-phosphate. D-Glyceraldehyde 3-phosphate <=> Glycerone phosphate (R01015, EC 5.3.1.1). Catalysed by triosephosphate isomerase (TIM): tpiA (O5Y_13875).
(6) D-Glyceraldehyde 3-phosphate <=> 3-Phospho-D-glyceroyl phosphate. D-Glyceraldehyde 3-phosphate + Orthophosphate + NAD+ <=> 3-Phospho-D-glyceroyl phosphate + NADH + H+ (R01061, EC 1.2.1.12). Catalysed by glyceraldehyde 3-phosphate dehydrogenase (phosphorylating): O5Y_13865.
(7) 3-Phospho-D-glyceroyl phosphate <=> 3-Phospho-D-glycerate. ATP + 3-Phospho-D-glycerate <=> ADP + 3-Phospho-D-glyceroyl phosphate (R01512, EC 2.7.2.3). Catalysed by phosphoglycerate kinase: pgk (O5Y_13870).
(8) 3-Phospho-D-glycerate <=> 2-Phospho-D-glycerate. 2-Phospho-D-glycerate <=> 3-Phospho-D-glycerate (R01518, EC 5.4.2.11, 5.4.2.12). Catalysed by 2,3-bisphosphoglycerate-dependent phosphoglycerate mutase: gpmA (O5Y_07735); 2,3-bisphosphoglycerate-independent phosphoglycerate mutase: O5Y_10825; 2,3-bisphosphoglycerate-dependent phosphoglycerate mutase: O5Y_00355.
(9) 2-Phospho-D-glycerate <=> Phosphoenolpyruvate. 2-Phospho-D-glycerate <=> Phosphoenolpyruvate + H2O (R00658, EC 4.2.1.11). Catalysed by enolase 1/2/3: eno (O5Y_20060).
(10) Phosphoenolpyruvate => Pyruvate. ATP + Pyruvate <=> ADP + Phosphoenolpyruvate (R00200, EC 2.7.1.40). Catalysed by pyruvate kinase: O5Y_15405.

[Reaction sequence 3]
(1) Acetyl-CoA + Oxaloacetate <=> Citrate. Citrate + CoA <=> Acetyl-CoA + H2O + Oxaloacetate (R00351, EC 2.3.3.1, 2.3.3.5). Catalysed by citrate synthase: gltA (O5Y_21750), O5Y_21770, O5Y_23860.
(2) Citrate => Isocitrate. Citrate <=> cis-Aconitate + H2O (R01325, EC 4.2.1.3). Catalysed by aconitate hydratase: O5Y_14060. Then: Isocitrate <=> cis-Aconitate + H2O (R01900, EC 4.2.1.3). Catalysed by aconitate hydratase: O5Y_14060. Alternatively: Citrate <=> Isocitrate (R01324, EC 4.2.1.3). Catalysed by aconitate hydratase: O5Y_14060.
(3) Isocitrate => 2-Oxoglutarate. Isocitrate + NADP+ <=> Oxalosuccinate + NADPH + H+ (R01899, EC 1.1.1.42). Catalysed by isocitrate dehydrogenase: O5Y_09630. Then: Oxalosuccinate <=> 2-Oxoglutarate + CO2 (R00268, EC 1.1.1.42). Catalysed by isocitrate dehydrogenase: O5Y_09630. Alternatively: Isocitrate + NADP+ <=> 2-Oxoglutarate + CO2 + NADPH + H+ (R00267, EC 1.1.1.42). Catalysed by isocitrate dehydrogenase: O5Y_09630.
(4) 2-Oxoglutarate + Enzyme N6-(lipoyl)lysine => [Dihydrolipoyllysine-residue succinyltransferase] S-succinyldihydrolipoyllysine. 2-Oxoglutarate + Thiamin diphosphate <=> 3-Carboxy-1-hydroxypropyl-ThPP + CO2 (R00621, EC 1.2.4.2). Catalysed by multifunctional 2-oxoglutarate metabolism enzyme: kgd (O5Y_19250). Then: 3-Carboxy-1-hydroxypropyl-ThPP + Enzyme N6-(lipoyl)lysine <=> [Dihydrolipoyllysine-residue succinyltransferase] S-succinyldihydrolipoyllysine + Thiamin diphosphate (R03316, EC 1.2.4.2). Catalysed by multifunctional 2-oxoglutarate metabolism enzyme: kgd. Alternatively: 2-Oxoglutarate + Enzyme N6-(lipoyl)lysine <=> [Dihydrolipoyllysine-residue succinyltransferase] S-succinyldihydrolipoyllysine + CO2 (R01700, EC 1.2.4.2). Catalysed by multifunctional 2-oxoglutarate metabolism enzyme: kgd.
(5) [Dihydrolipoyllysine-residue succinyltransferase] S-succinyldihydrolipoyllysine => Succinyl-CoA + Enzyme N6-(dihydrolipoyl)lysine. Succinyl-CoA + Enzyme N6-(dihydrolipoyl)lysine <=> CoA + [Dihydrolipoyllysine-residue succinyltransferase] S-succinyldihydrolipoyllysine (R02570, EC 2.3.1.61). Catalysed by multifunctional 2-oxoglutarate metabolism enzyme: kgd.
(6) Enzyme N6-(dihydrolipoyl)lysine => Enzyme N6-(lipoyl)lysine. Enzyme N6-(dihydrolipoyl)lysine + NAD+ <=> Enzyme N6-(lipoyl)lysine + NADH + H+ (R07618, EC 1.8.1.4). Catalysed by dihydrolipoyl dehydrogenase: O5Y_07310, O5Y_21660, O5Y_28675.
(7) Succinyl-CoA <=> Succinate. ATP + Succinate + CoA <=> ADP + Orthophosphate + Succinyl-CoA (R00405, EC 6.2.1.5). Catalysed by succinyl-CoA synthetase alpha subunit: O5Y_20795; succinyl-CoA synthetase beta subunit: sucC (O5Y_20800). Alternatively: Succinyl-CoA + Acetate <=> Acetyl-CoA + Succinate (R10343, EC 2.8.3.18). Catalysed by succinyl-CoA:acetate CoA-transferase: O5Y_26725.
(8) Succinate <=> Fumarate. Quinone + Succinate <=> Hydroquinone + Fumarate (R02164, EC 1.3.5.1). Catalysed by succinate dehydrogenase flavoprotein subunit: sdhA1 (O5Y_09820), sdhA2 (O5Y_26365); succinate dehydrogenase iron-sulfur subunit: sdhB (O5Y_09815), O5Y_26370; succinate dehydrogenase cytochrome b subunit: O5Y_09830, O5Y_26360; succinate dehydrogenase membrane anchor subunit: O5Y_09825.
(9) Fumarate <=> (S)-Malate. (S)-Malate <=> Fumarate + H2O (R01082, EC 4.2.1.2). Catalysed by fumarate hydratase, class I: O5Y_19695; fumarate hydratase, class II: fumC (O5Y_19840).
(10) (S)-Malate => Oxaloacetate. (S)-Malate + NAD+ <=> Oxaloacetate + NADH + H+ (R00342, EC 1.1.1.37). Catalysed by malate dehydrogenase: O5Y_13405. Alternatively: (S)-Malate + Quinone <=> Oxaloacetate + Hydroquinone (R00361, EC 1.1.5.4). Catalysed by malate dehydrogenase (quinone): O5Y_11945.

[Reaction sequence 4 (genes listed for only part of it)]
(1) Oxaloacetate + Propanoyl-CoA <=> 2-Methylcitrate. 2-Methylcitrate + CoA <=> Propanoyl-CoA + Oxaloacetate + H2O (R00931, EC 2.3.3.5). Catalysed by 2-methylcitrate synthase: O5Y_23860.
(2) 2-Methylcitrate => 2-Methyl-trans-aconitate. Reaction R11263. No gene is listed for this step.
(3) 2-Methyl-trans-aconitate => (Z)-But-2-ene-1,2,3-tricarboxylate. Reaction R11264. No gene is listed for this step.
- Alternative to steps 2-3: 2-Methylcitrate => (Z)-But-2-ene-1,2,3-tricarboxylate. 2-Methylcitrate <=> (Z)-But-2-ene-1,2,3-tricarboxylate + H2O (R04424, EC 4.2.1.79). Catalysed by 2-methylcitrate dehydratase: O5Y_23870.
(4) (Z)-But-2-ene-1,2,3-tricarboxylate <=> (2S,3R)-3-Hydroxybutane-1,2,3-tricarboxylate. (2S,3R)-3-Hydroxybutane-1,2,3-tricarboxylate <=> (Z)-But-2-ene-1,2,3-tricarboxylate + H2O (R04425, EC 4.2.1.99). Catalysed by aconitate hydratase A / 2-methylisocitrate dehydratase: O5Y_14060.
(5) (2S,3R)-3-Hydroxybutane-1,2,3-tricarboxylate <=> Succinate. (2S,3R)-3-Hydroxybutane-1,2,3-tricarboxylate <=> Pyruvate + Succinate (R00409, EC 4.1.3.30). Catalysed by isocitrate/methylisocitrate lyase: O5Y_07490; methylisocitrate lyase: O5Y_23865.
(6) Succinate <=> Fumarate. Reaction R02164 (sdhA1, sdhA2, sdhB, O5Y_26370, O5Y_09830, O5Y_26360, O5Y_09825), as in step 8 of reaction sequence 3.
(7) Fumarate <=> (S)-Malate. Reaction R01082 (O5Y_19695, fumC), as in step 9 of reaction sequence 3.
(8) (S)-Malate => Oxaloacetate. Reaction R00342 (O5Y_13405), as in step 10 of reaction sequence 3. Alternatively: Reaction R00361 (O5Y_11945), as in step 10 of reaction sequence 3.

[Reaction sequence 5]
(1) Acetyl-CoA + Oxaloacetate <=> Citrate. Reaction R00351 (gltA, O5Y_21770, O5Y_23860), as in step 1 of reaction sequence 3.
(2) Citrate => cis-Aconitate. Reaction R01325 (O5Y_14060), as in step 2 of reaction sequence 3.
(3) cis-Aconitate => Isocitrate. Reaction R01900 (O5Y_14060), as in step 2 of reaction sequence 3.
(4) Isocitrate => Glyoxylate. Isocitrate <=> Succinate + Glyoxylate (R00479, EC 4.1.3.1). Catalysed by isocitrate/methylisocitrate lyase: O5Y_07490.
(5) Acetyl-CoA + Glyoxylate <=> (S)-Malate. (S)-Malate + CoA <=> Acetyl-CoA + H2O + Glyoxylate (R00472, EC 2.3.3.9). Catalysed by malate synthase: O5Y_14805.
(6) (S)-Malate <=> Oxaloacetate. Reaction R00342 (O5Y_13405), as in step 10 of reaction sequence 3.

[Reaction sequence 6]
(1) Glycine + Lipoylprotein <=> [Protein]-S8-aminomethyldihydrolipoyllysine + CO2 (R03425, EC 1.4.4.2). Catalysed by glycine cleavage system P protein (glycine dehydrogenase): O5Y_14820.
(2) [Protein]-S8-aminomethyldihydrolipoyllysine + Tetrahydrofolate <=> Dihydrolipoylprotein + 5,10-Methylenetetrahydrofolate + Ammonia (R04125, EC 2.1.2.10). Catalysed by glycine cleavage system T protein (aminomethyltransferase): gcvT (O5Y_16575).
(3) Dihydrolipoylprotein => Lipoylprotein. Dihydrolipoylprotein + NAD+ <=> Lipoylprotein + NADH + H+ (R03815, EC 1.8.1.4). Catalysed by dihydrolipoyl dehydrogenase: O5Y_07310, O5Y_21660, O5Y_28675.
(4) From the substrate of step 2: Glycine + Tetrahydrofolate => Ammonia + 5,10-Methylenetetrahydrofolate. Glycine + Tetrahydrofolate + NAD+ <=> 5,10-Methylenetetrahydrofolate + Ammonia + CO2 + NADH + H+ (R01221, EC 1.4.1.27). Catalysed by glycine cleavage system P protein (glycine dehydrogenase): O5Y_14820; dihydrolipoyl dehydrogenase: O5Y_07310, O5Y_21660, O5Y_28675; glycine cleavage system T protein (aminomethyltransferase): gcvT; glycine cleavage system H protein: O5Y_14845.

[Reaction sequence 7]
(1) 3-Phospho-D-glycerate => 3-Phosphonooxypyruvate. 3-Phospho-D-glycerate + NAD+ <=> 3-Phosphonooxypyruvate + NADH + H+ (R01513, EC 1.1.1.95). Catalysed by D-3-phosphoglycerate dehydrogenase / 2-oxoglutarate reductase: O5Y_11255.
(2) 3-Phosphonooxypyruvate => O-Phospho-L-serine. O-Phospho-L-serine + 2-Oxoglutarate <=> 3-Phosphonooxypyruvate + L-Glutamate (R04173, EC 2.6.1.52). Catalysed by phosphoserine aminotransferase: O5Y_21775.
(3) O-Phospho-L-serine => L-Serine. O-Phospho-L-serine + H2O <=> L-Serine + Orthophosphate (R00582, EC 3.1.3.3). Catalysed by phosphoserine phosphatase: O5Y_11045.

[Reaction sequence 8]
(1) Propanoyl-CoA => (S)-Methylmalonyl-CoA. ATP + Propanoyl-CoA + HCO3- <=> ADP + Orthophosphate + (S)-Methylmalonyl-CoA (R01859, EC 6.4.1.3). Catalysed by acetyl-CoA/propionyl-CoA/long-chain acyl-CoA carboxylase, biotin carboxylase, biotin carboxyl carrier protein: O5Y_05705, O5Y_10125; acetyl-CoA/propionyl-CoA carboxylase carboxyl transferase subunit: O5Y_16900; propionyl-CoA/long-chain acyl-CoA carboxylase carboxyl transferase subunit: O5Y_10175.
(2) (S)-Methylmalonyl-CoA => (R)-Methylmalonyl-CoA. (R)-Methylmalonyl-CoA <=> (S)-Methylmalonyl-CoA (R02765, EC 5.1.99.1). Catalysed by methylmalonyl-CoA/ethylmalonyl-CoA epimerase: O5Y_18050.
(3) (R)-Methylmalonyl-CoA <=> Succinyl-CoA (R00833, EC 5.4.99.2). Catalysed by methylmalonyl-CoA mutase: O5Y_14160, O5Y_14165.

[Reaction sequence 9]
(1) L-Serine => O-Acetyl-L-serine. L-Serine + Acetyl-CoA <=> O-Acetyl-L-serine + CoA (R00586, EC 2.3.1.30). Catalysed by serine O-acetyltransferase: O5Y_04935.
(2) O-Acetyl-L-serine + Hydrogen sulfide => L-Cysteine. O-Acetyl-L-serine + Hydrogen sulfide <=> L-Cysteine + Acetate (R00897, EC 2.5.1.47). Catalysed by cysteine synthase: O5Y_04930, O5Y_08000.

[Reaction sequence 10]
(1) Acetyl-CoA <=> Acetyl phosphate. Acetyl-CoA + Orthophosphate <=> CoA + Acetyl phosphate (R00230, EC 2.3.1.8). Catalysed by phosphate acetyltransferase: O5Y_06975.
(2) Acetyl phosphate <=> Acetate. ATP + Acetate <=> ADP + Acetyl phosphate (R00315, EC 2.7.2.1). Catalysed by acetate kinase: O5Y_06980.

[Reaction sequence 11 (genes listed for only part of it)]
(1) CO2 + D-Ribulose 1,5-bisphosphate => 3-Phospho-D-glycerate. Reaction R00024. No gene is listed for this step.
(2) 3-Phospho-D-glycerate <=> 3-Phospho-D-glyceroyl phosphate. Reaction R01512 (pgk), as in step 7 of reaction sequence 2.
(3) 3-Phospho-D-glyceroyl phosphate <=> D-Glyceraldehyde 3-phosphate. Reaction R01061 (O5Y_13865), as in step 6 of reaction sequence 2.
(4) D-Glyceraldehyde 3-phosphate <=> Glycerone phosphate. Reaction R01015 (tpiA), as in step 5 of reaction sequence 2.
(5) D-Glyceraldehyde 3-phosphate + Glycerone phosphate <=> D-Fructose 1,6-bisphosphate. Reaction R01068 (O5Y_06660), as in step 4 of reaction sequence 2.
(6) D-Fructose 1,6-bisphosphate => D-Fructose 6-phosphate. D-Fructose 1,6-bisphosphate + H2O <=> D-Fructose 6-phosphate + Orthophosphate (R00762, EC 3.1.3.11). Catalysed by fructose-1,6-bisphosphatase II: glpX (O5Y_19835).
(7) D-Fructose 6-phosphate + D-Glyceraldehyde 3-phosphate <=> D-Erythrose 4-phosphate + D-Xylulose 5-phosphate. Reaction R01067 (O5Y_13945), as in step 8 of reaction sequence 1.
(8) D-Erythrose 4-phosphate + Glycerone phosphate => Sedoheptulose 1,7-bisphosphate. Sedoheptulose 1,7-bisphosphate <=> Glycerone phosphate + D-Erythrose 4-phosphate (R01829, EC 4.1.2.13). Catalysed by fructose-bisphosphate aldolase, class II: O5Y_06660.
(9) From the product of step 7: D-Erythrose 4-phosphate + D-Fructose 6-phosphate <=> Sedoheptulose 7-phosphate + D-Glyceraldehyde 3-phosphate. Reaction R08575 (O5Y_13940), as in step 7 of reaction sequence 1.
(10) From the product of step 8: Sedoheptulose 1,7-bisphosphate => Sedoheptulose 7-phosphate. Reaction R01845. No gene is listed for this step.
(11) Sedoheptulose 7-phosphate + D-Glyceraldehyde 3-phosphate <=> D-Ribose 5-phosphate + D-Xylulose 5-phosphate. Reaction R01641 (O5Y_13945), as in step 6 of reaction sequence 1.
(12) D-Ribose 5-phosphate <=> D-Ribulose 5-phosphate. Reaction R01056 (O5Y_17645), as in step 5 of reaction sequence 1.
(13) From the product of step 11: D-Xylulose 5-phosphate <=> D-Ribulose 5-phosphate. Reaction R01529 (O5Y_13815), as in step 4 of reaction sequence 1.
(14) D-Ribulose 5-phosphate => D-Ribulose 1,5-bisphosphate. Reaction R01523. No gene is listed for this step.

[Further reactions]
- Acetyl-CoA => Malonyl-CoA. ATP + Acetyl-CoA + HCO3- <=> ADP + Orthophosphate + Malonyl-CoA (R00742, EC 6.4.1.2). Catalysed by acetyl-CoA carboxylase biotin carboxyl carrier protein: O5Y_10460; acetyl-CoA/propionyl-CoA/long-chain acyl-CoA carboxylase, biotin carboxylase, biotin carboxyl carrier protein: O5Y_05705, O5Y_10125; acetyl-CoA/propionyl-CoA carboxylase carboxyl transferase subunit: O5Y_16900.
- 3-Hydroxypropionyl-CoA => Propenoyl-CoA. 3-Hydroxypropionyl-CoA <=> Propenoyl-CoA + H2O (R03045, EC 4.2.1.17). Catalysed by 3-hydroxyacyl-CoA dehydrogenase / enoyl-CoA hydratase / 3-hydroxybutyryl-CoA epimerase: O5Y_01865.
- 2-Methylfumaryl-CoA <=> 3-Methylfumaryl-CoA (R09283, EC 5.4.1.3). Catalysed by 2-methylfumaryl-CoA isomerase: O5Y_24555.
- Crotonoyl-CoA <=> (S)-3-Hydroxybutanoyl-CoA. (S)-3-Hydroxybutanoyl-CoA <=> Crotonoyl-CoA + H2O (R03026, EC 4.2.1.150, 4.2.1.17). Catalysed by short-chain-enoyl-CoA hydratase: O5Y_19195; 3-hydroxyacyl-CoA dehydrogenase / enoyl-CoA hydratase / 3-hydroxybutyryl-CoA epimerase: O5Y_01865.
- (S)-3-Hydroxybutanoyl-CoA <=> Acetoacetyl-CoA. (S)-3-Hydroxybutanoyl-CoA + NAD+ <=> Acetoacetyl-CoA + NADH + H+ (R01975, EC 1.1.1.35). Catalysed by 3-hydroxyacyl-CoA dehydrogenase / enoyl-CoA hydratase / 3-hydroxybutyryl-CoA epimerase: O5Y_01865.
- Acetoacetyl-CoA <=> Acetyl-CoA. 2 Acetyl-CoA <=> CoA + Acetoacetyl-CoA (R00238, EC 2.3.1.16, 2.3.1.9). Catalysed by acetyl-CoA C-acetyltransferase: O5Y_01045, O5Y_01860, O5Y_01960, O5Y_03960, O5Y_04120, O5Y_04145, O5Y_05080, O5Y_05530, O5Y_18045, O5Y_19980, O5Y_20385, O5Y_21125, O5Y_21130, O5Y_24180, O5Y_24525, O5Y_24640, O5Y_25125, O5Y_26115.
- Phosphoenolpyruvate => Oxaloacetate. Orthophosphate + Oxaloacetate <=> H2O + Phosphoenolpyruvate + CO2 (R00345, EC 4.1.1.31). Catalysed by phosphoenolpyruvate carboxylase: O5Y_13890.
- (2S)-Ethylmalonyl-CoA <=> (2R)-Ethylmalonyl-CoA (R09979, EC 5.1.99.1). Catalysed by methylmalonyl-CoA/ethylmalonyl-CoA epimerase: O5Y_18050.
- Pyruvate => Oxaloacetate. ATP + Pyruvate + HCO3- <=> ADP + Orthophosphate + Oxaloacetate (R00344, EC 6.4.1.1). Catalysed by pyruvate carboxylase: O5Y_11390, O5Y_23855.
- Hydrogen peroxide => Oxygen. 2 Hydrogen peroxide <=> Oxygen + 2 H2O (R00009, EC 1.11.1.6). Catalysed by catalase: O5Y_02135, O5Y_27480.
- Glycine => L-Serine. 5,10-Methylenetetrahydrofolate + Glycine + H2O <=> Tetrahydrofolate + L-Serine (R00945, EC 2.1.2.1). Catalysed by glycine hydroxymethyltransferase: O5Y_18155, glyA (O5Y_19895).
- (S)-Malate <=> Pyruvate. (S)-Malate + NAD+ <=> Pyruvate + CO2 + NADH + H+ (R00214, EC 1.1.1.38). Catalysed by malate dehydrogenase (oxaloacetate-decarboxylating): O5Y_19300.
- Acetate => Acetyl-CoA. ATP + Acetate + CoA <=> AMP + Diphosphate + Acetyl-CoA (R00235, EC 6.2.1.1). Catalysed by acetyl-CoA synthetase: O5Y_02390, O5Y_11715, O5Y_27435.
- 10-Formyltetrahydrofolate => 5,10-Methenyltetrahydrofolate. 5,10-Methenyltetrahydrofolate + H2O <=> 10-Formyltetrahydrofolate + H+ (R01655, EC 3.5.4.9). Catalysed by methylenetetrahydrofolate dehydrogenase (NADP+) / methenyltetrahydrofolate cyclohydrolase: O5Y_09600, O5Y_15390.
- 5,10-Methenyltetrahydrofolate => 5,10-Methylenetetrahydrofolate. 5,10-Methylenetetrahydrofolate + NADP+ <=> 5,10-Methenyltetrahydrofolate + NADPH (R01220, EC 1.5.1.5). Catalysed by methylenetetrahydrofolate dehydrogenase (NADP+) / methenyltetrahydrofolate cyclohydrolase: O5Y_09600, O5Y_15390.
- 5,10-Methylenetetrahydrofolate => 5-Methyltetrahydrofolate. 5-Methyltetrahydrofolate + NAD+ <=> 5,10-Methylenetetrahydrofolate + NADH + H+ (R07168, EC 1.5.1.54). Catalysed by methylenetetrahydrofolate reductase (NADH): O5Y_16345.
- Propanoyl-CoA => Propenoyl-CoA. Propanoyl-CoA + Oxygen <=> Propenoyl-CoA + Hydrogen peroxide (R12356, EC 1.3.3.6). Catalysed by acyl-CoA oxidase: O5Y_07945.
- 3-Oxopropanoate => Acetyl-CoA. 3-Oxopropanoate + CoA + NAD+ <=> Acetyl-CoA + CO2 + NADH + H+ (R00705, EC 1.2.1.18, 1.2.1.27). Catalysed by malonate-semialdehyde dehydrogenase (acetylating) / methylmalonate-semialdehyde dehydrogenase: O5Y_09675, O5Y_18370.
- 3-Oxopropanoate => Acetyl-CoA. 3-Oxopropanoate + CoA + NADP+ <=> Acetyl-CoA + CO2 + NADPH + H+ (R00706, EC 1.2.1.18). Catalysed by malonate-semialdehyde dehydrogenase (acetylating) / methylmalonate-semialdehyde dehydrogenase: O5Y_09675, O5Y_18370.
- Glycerone => Glycerone phosphate. ATP + Glycerone <=> ADP + Glycerone phosphate (R01011, EC 2.7.1.29). Catalysed by triose/dihydroxyacetone kinase / FAD-AMP lyase (cyclizing): O5Y_26840.
- D-Ribose 5-phosphate <=> 5-Phospho-alpha-D-ribose 1-diphosphate. ATP + D-Ribose 5-phosphate <=> AMP + 5-Phospho-alpha-D-ribose 1-diphosphate (R01049, EC 2.7.6.1). Catalysed by ribose-phosphate pyrophosphokinase: O5Y_20205.
- Pyruvate => Acetyl-CoA. Pyruvate + CoA + NAD+ <=> Acetyl-CoA + CO2 + NADH + H+ (R00209, EC 1.2.1.104). Catalysed by pyruvate dehydrogenase E1 component: O5Y_00315, aceE (O5Y_16875); dihydrolipoyl dehydrogenase: O5Y_07310, O5Y_21660, O5Y_28675; pyruvate dehydrogenase E2 component (dihydrolipoyllysine-residue acetyltransferase): O5Y_16590, O5Y_21665.
- Butanoyl-CoA => Crotonoyl-CoA. Butanoyl-CoA + FAD <=> FADH2 + Crotonoyl-CoA (R01175, EC 1.3.3.6). Catalysed by acyl-CoA oxidase: O5Y_07945.
- (S)-3-Hydroxybutanoyl-CoA <=> Acetoacetyl-CoA. (S)-3-Hydroxybutanoyl-CoA + NADP+ <=> Acetoacetyl-CoA + NADPH + H+ (R01976, EC 1.1.1.157). Catalysed by 3-hydroxybutyryl-CoA dehydrogenase: O5Y_07495, O5Y_23735, O5Y_26470.
- 2-Oxoglutarate => Succinyl-CoA. 2-Oxoglutarate + CoA + NAD+ <=> Succinyl-CoA + CO2 + NADH + H+ (R08549, EC 1.2.1.105). Catalysed by dihydrolipoyl dehydrogenase: O5Y_07310, O5Y_21660, O5Y_28675; multifunctional 2-oxoglutarate metabolism enzyme: kgd.
- alpha-D-Glucose 6-phosphate <=> beta-D-Fructose 6-phosphate (R02740, EC 5.3.1.9). Catalysed by glucose-6-phosphate isomerase: pgi.
- L-Serine => Ammonia + Pyruvate. L-Serine <=> Pyruvate + Ammonia (R00220, EC 4.3.1.17, 4.3.1.19). Catalysed by L-serine dehydratase: O5Y_11780, O5Y_28120; threonine dehydratase: O5Y_09435, O5Y_16140, O5Y_19960, O5Y_25980.
- D-Gluconic acid => 6-Phospho-D-gluconate. ATP + D-Gluconic acid <=> ADP + 6-Phospho-D-gluconate (R01737, EC 2.7.1.12). Catalysed by gluconokinase: O5Y_25245.
- Formaldehyde => Formate. Formaldehyde + NAD+ + H2O <=> Formate + NADH + H+ (R00604, EC 1.2.1.46). Catalysed by glutathione-independent formaldehyde dehydrogenase: O5Y_27930.
- Formaldehyde => Formate. 2 Formaldehyde + H2O <=> Formate + Methanol (R00614, EC 1.2.98.1). Catalysed by formaldehyde dismutase / methanol dehydrogenase: O5Y_08520.
- Formaldehyde => Formate. S-(Hydroxymethyl)glutathione + NAD+ <=> S-Formylglutathione + NADH + H+ (R06983, EC 1.1.1.284). Catalysed by S-(hydroxymethyl)glutathione dehydrogenase / alcohol dehydrogenase: O5Y_16915, O5Y_25825.
- Formamide => Formate + Ammonia. Formamide + H2O <=> Formate + Ammonia (R00524, EC 3.5.1.49). Catalysed by formamidase: O5Y_07475.
- D-Glucono-1,5-lactone => D-Gluconic acid. D-Glucono-1,5-lactone + H2O <=> D-Gluconic acid (R01519, EC 3.1.1.17). Catalysed by gluconolactonase: O5Y_28720.

This pathway is Carbon metabolism - Rhodococcus erythropolis CCM2595.
KEGG pathway rey01200
Class: Pathway map

Carbon metabolism is the most basic aspect of life. This map presents an overall view of central carbon metabolism, where the number of carbons is shown for each compound denoted by a circle, excluding a cofactor (CoA, CoM, THF, or THMPT) that is replaced by an asterisk. The map contains carbon utilization pathways of glycolysis (map00010), pentose phosphate pathway (map00030), and citrate cycle (map00020), and six known carbon fixation pathways (map00710 and map00720) as well as some pathways of methane metabolism (map00680). The six carbon fixation pathways are: (1) reductive pentose phosphate cycle (Calvin cycle) in plants and cyanobacteria that perform oxygenic photosynthesis, (2) reductive citrate cycle in photosynthetic green sulfur bacteria and some chemolithoautotrophs, (3) 3-hydroxypropionate bi-cycle in photosynthetic green nonsulfur bacteria, two variants of 4-hydroxybutyrate pathways in Crenarchaeota called (4) hydroxypropionate-hydroxybutyrate cycle and (5) dicarboxylate-hydroxybutyrate cycle, and (6) reductive acetyl-CoA pathway in methanogenic bacteria.

[Modules complete in this genome]
- Serine biosynthesis, glycerate-3P => serine (M00020)
- Cysteine biosynthesis, serine => cysteine (M00021)
- Citrate cycle, first carbon oxidation, oxaloacetate => 2-oxoglutarate (M00010)
- Citrate cycle, second carbon oxidation, 2-oxoglutarate => oxaloacetate (M00011)
- Glyoxylate cycle (M00012)
- Glycolysis, core module involving three-carbon compounds (M00002)
- Pentose phosphate pathway (Pentose phosphate cycle) (M00004)
- PRPP biosynthesis, ribose-5P => PRPP (M00005)
- Pentose phosphate pathway, oxidative phase, glucose-6P => ribulose-5P (M00006)
- Glycolysis (Embden-Meyerhof pathway), glucose => pyruvate (M00001)
- Pentose phosphate pathway, non-oxidative phase, fructose-6P => ribose-5P (M00007)
- Citrate cycle (TCA cycle, Krebs cycle) (M00009)
- Propanoyl-CoA metabolism, propanoyl-CoA => succinyl-CoA (M00741)
- Glycine cleavage system (M00621)
- Phosphate acetyltransferase-acetate kinase pathway, acetyl-CoA => acetate (M00579)
- CAM (Crassulacean acid metabolism), dark (M00168)
- Pyruvate oxidation, pyruvate => acetyl-CoA (M00307)
- Methylcitrate cycle (M00982)
